One subsystem of KB1 (AGStecher/OMM12-Resource), a genome-scale metabolic model of Enterococcus faecalis: 10 reactions and 9 genes.

1. D-Glucosamine 1-phosphate 1,6-phosphomutase, EC 5.4.2.10
   D-Glucosamine1-phosphate ⇌ D-Glucosamine phosphate  (cytosol)
   Genes: QQR12543_1

2. N-Acetyl-D-galactosamine 6-phosphate amidohydrolase, EC 3.5.1.25, 3.5.1.80
   H2O + N-Acetyl-D-galactosamine 6-phosphate ⇌ Acetate + D-Galactosamine 6-phosphate  (cytosol)
   Genes: QQR12030_1

3. Acetyl-CoA:D-glucosamine-1-phosphate N-acetyltransferase, EC 2.3.1.157
   Acetyl-CoA + D-Glucosamine1-phosphate → H+ + CoA + N-Acetyl-D-glucosamine1-phosphate  (cytosol)
   Genes: QQR10878_1

4. UTP:N-acetyl-alpha-D-glucosamine-1-phosphate uridylyltransferase, EC 2.7.7.23
   UTP + N-Acetyl-D-glucosamine1-phosphate ⇌ PPi + UDP-N-acetylglucosamine  (cytosol)
   Genes: QQR10878_1

5. Phosphoenolpyruvate:UDP-N-acetyl-D-glucosamine 1-carboxyvinyl-transferase, EC 2.5.1.7
   Phosphoenolpyruvate + UDP-N-acetylglucosamine → Phosphate + UDP-N-acetylglucosamine enolpyruvate  (cytosol)
   Genes: QQR11902_1 or QQR12902_1

6. UDP-N-acetylmuramate:NADP+ oxidoreductase, EC 1.3.1.98, 1.1.1.158
   H+ + NADH + UDP-N-acetylglucosamine enolpyruvate → NAD + UDP-MurNAc  (cytosol)
   Genes: QQR11184_1 or QQR12966_1

7. UDP-N-acetylmuramate:NADP+ oxidoreductase, EC 1.3.1.98, 1.1.1.158
   H+ + NADPH + UDP-N-acetylglucosamine enolpyruvate → NADP + UDP-MurNAc  (cytosol)
   Genes: QQR11184_1 or QQR12966_1

8. N-acetylmuramate 6-phosphate hydro-lyase (N-acetyl-D-glucosamine 6-phosphate forming), EC 4.2.1.126
   H2O + MurNAc 6-phosphate → H+ + D-Lactate + N-Acetyl-D-glucosamine 6-phosphate  (cytosol)
   Genes: QQR11367_1 or QQR12699_1

9. N-Acetyl-D-glucosamine-6-phosphate amidohydrolase, EC 3.5.1.25, 3.5.1.80
   H2O + N-Acetyl-D-glucosamine 6-phosphate → Acetate + D-Glucosamine phosphate  (cytosol)
   Genes: QQR12030_1

10. N-acetylmuramate 6-phosphate hydro-lyase (N-acetyl-D-glucosamine 6-phosphate forming), EC 4.2.1.126
   H2O + 2-acetamido-3-O-[(1R)-1-carboxylatoethyl]-2-deoxy-6-O-phosphonato-beta-D-glucopyranose → D-Lactate + N-Acetyl-D-glucosamine 6-phosphate  (cytosol)
   Genes: QQR11367_1 or QQR12699_1

Subsystem: peptidoglycan recycling I